One subsystem of Lactobacillus helveticus CIRM-BIA 101 (Tjmoutinho/Lactobacillus), a genome-scale metabolic model of Lactobacillus helveticus: 4 reactions and 3 genes.
The model file names no subsystems; reactions are grouped by the subsystem or pathway that their identifiers have in BiGG, VMH, KEGG or MetaCyc, so a group may be only a fragment of its pathway.

- H2O + H+ + Cyromazine ⇌ NH3 + N-Cyclopropylammeline in the cytosol. rxn04779 (EC 3.5.4.-), encoded by 1226336_._3_._peg_._736.
- H2O + H+ + N-Cyclopropylammeline ⇌ NH3 + N-Cyclopropylammelide in the cytosol. rxn04780 (EC 3.5.4.-), encoded by 1226336_._3_._peg_._736.
- H2O + H+ + N-Cyclopropylammelide ⇌ Cyanuric acid + Cyclopropylamine in the cytosol. rxn04781 (EC 3.5.4.-), encoded by 1226336_._3_._peg_._736.
- H2O + Biuret ⇌ NH3 + Allophanate in the cytosol. biuret amidohydrolase (EC 3.5.1.84), encoded by 1226336_._3_._peg_._2207 or 1226336_._3_._peg_._266.

Genes: 1226336_._3_._peg_._736, 1226336_._3_._peg_._2207, 1226336_._3_._peg_._266

Subsystem: Atrazine degradation